eco_can_v1 (matthewmoore1/Limonene-Project): Nucleotide Salvage Pathway
Organism: Escherichia coli str. K-12 substr. MG1655
139 reactions and 77 genes.
The model file names no subsystems; reactions are grouped by the subsystem or pathway that their identifiers have in BiGG, VMH, KEGG or MetaCyc, so a group may be only a fragment of its pathway.

1. 2',3'-cyclic-nucleotide phosphodiesterase (UMP) (periplasm) (23PDE2pp), EC 3.1.4.16
   2',3'-Cyclic UMP + H2O → 3'-UMP + H+  (periplasm)
   Genes: cpdB

2. 3'-nucleotidase (UMP) (periplasm) (3NTD2pp), EC 3.1.3.6
   3'-UMP + H2O → Phosphate + Uridine  (periplasm)
   Genes: cpdB

3. 2',3'-cyclic-nucleotide phosphodiesterase (CMP) (periplasm) (23PDE4pp), EC 3.1.4.16
   2',3'-Cyclic CMP + H2O → 3'-cmp + H+  (periplasm)
   Genes: cpdB

4. 3'-nucleotidase (CMP) (periplasm) (3NTD4pp), EC 3.1.3.6
   3'-cmp + H2O → Cytidine + Phosphate  (periplasm)
   Genes: cpdB

5. 2',3'-cyclic-nucleotide phosphodiesterase (AMP) (periplasm) (23PDE7pp), EC 3.1.4.16
   2',3'-Cyclic AMP + H2O → 3'-AMP + H+  (periplasm)
   Genes: cpdB

6. 3'-nucleotidase (AMP) (periplasm) (3NTD7pp), EC 3.1.3.6
   3'-AMP + H2O → Adenosine + Phosphate  (periplasm)
   Genes: cpdB

7. 2',3'-cyclic-nucleotide phosphodiesterase (GMP) (periplasm) (23PDE9pp), EC 3.1.4.16
   2',3'-Cyclic GMP + H2O → 3'-GMP + H+  (periplasm)
   Genes: cpdB

8. 3'-nucleotidase (GMP) (periplasm) (3NTD9pp), EC 3.1.3.6
   3'-GMP + H2O → Guanosine + Phosphate  (periplasm)
   Genes: cpdB

9. adenylate kinase (ADK1), EC 2.7.4.3
   AMP + ATP ⇌ 2 ADP  (cytoplasm)
   Genes: adk

10. adentylate kinase (GTP) (ADK3), EC 2.7.4.10, 2.7.4.4
   AMP + GTP ⇌ ADP + GDP  (cytoplasm)
   Genes: adk

11. adenylate cyclase (ADNCYC), EC 4.6.1.1
   ATP → cAMP + Diphosphate  (cytoplasm)
   Genes: cyaA

12. 3',5'-cyclic-nucleotide phosphodiesterase (PDE1), EC 3.1.4.17, 3.1.4.53
   cAMP + H2O → AMP + H+  (cytoplasm)
   Genes: dosP

13. ADPribose diphosphatase (ADPRDP), EC 3.6.1.13
   ADPribose + H2O → AMP + 2 H+ + alpha-D-Ribose 5-phosphate  (cytoplasm)
   Genes: nudE or nudF

14. AMP nucleosidase (AMPN), EC 3.2.2.4
   AMP + H2O → Adenine + alpha-D-Ribose 5-phosphate  (cytoplasm)
   Genes: amn

15. adenine deaminase (ADD), EC 3.5.4.2
   Adenine + H2O + H+ → Hypoxanthine + Ammonium  (cytoplasm)
   Genes: adeD

16. hypoxanthine dehydrogenase (HXAND), EC 1.17.1.4
   H2O + Hypoxanthine + Nicotinamide adenine dinucleotide → H+ + Nicotinamide adenine dinucleotide - reduced + Xanthine  (cytoplasm)
   Genes: xdhA and xdhB and xdhC

17. purine-nucleoside phosphorylase (Xanthosine) (PUNP7), EC 2.4.2.-, 2.4.2.1
   Phosphate + Xanthosine ⇌ alpha-D-Ribose 1-phosphate + Xanthine  (cytoplasm)
   Genes: xapA

18. purine-nucleoside phosphorylase (Adenosine) (PUNP1), EC 2.4.2.1
   Adenosine + Phosphate ⇌ Adenine + alpha-D-Ribose 1-phosphate  (cytoplasm)
   Genes: deoD

19. adenine phosphoribosyltransferase (ADPT), EC 2.4.2.7, 2.4.2.8
   Adenine + 5-Phospho-alpha-D-ribose 1-diphosphate → AMP + Diphosphate  (cytoplasm)
   Genes: apt

20. purine-nucleoside phosphorylase (Deoxyadenosine) (PUNP2), EC 2.4.2.1
   Deoxyadenosine + Phosphate ⇌ 2-Deoxy-D-ribose 1-phosphate + Adenine  (cytoplasm)
   Genes: deoD

21. deoxyuridine phosphorylase (DURIPP), EC 2.4.2.1, 2.4.2.2, 2.4.2.3
   Deoxyuridine + Phosphate ⇌ 2-Deoxy-D-ribose 1-phosphate + Uracil  (cytoplasm)
   Genes: deoA or deoD

22. purine-nucleoside phosphorylase (Deoxyguanosine) (PUNP4), EC 2.4.2.1, 2.4.2.4
   Deoxyguanosine + Phosphate ⇌ 2-Deoxy-D-ribose 1-phosphate + Guanine  (cytoplasm)
   Genes: xapA or deoD

23. purine-nucleoside phosphorylase (Deoxyinosine) (PUNP6), EC 2.4.2.1, 2.4.2.4
   Deoxyinosine + Phosphate ⇌ 2-Deoxy-D-ribose 1-phosphate + Hypoxanthine  (cytoplasm)
   Genes: xapA or deoD

24. thymidine phosphorylase (TMDPP), EC 2.4.2.2, 2.4.2.4
   Phosphate + Thymidine ⇌ 2-Deoxy-D-ribose 1-phosphate + Thymine  (cytoplasm)
   Genes: deoA

25. hypoxanthine phosphoribosyltransferase (Hypoxanthine) (HXPRT), EC 2.4.2.8
   Hypoxanthine + 5-Phospho-alpha-D-ribose 1-diphosphate → IMP + Diphosphate  (cytoplasm)
   Genes: gpt or hpt

26. 5'-nucleotidase (IMP) (NTD11), EC 3.1.3.5, 3.1.3.99
   H2O + IMP → Inosine + Phosphate  (cytoplasm)
   Genes: umpG

27. Inosine hydrolase (INSH), EC 3.2.2.1, 3.2.2.2, 3.2.2.8
   H2O + Inosine → Hypoxanthine + D-Ribose  (cytoplasm)
   Genes: rihC

28. purine-nucleoside phosphorylase (Inosine) (PUNP5), EC 2.4.2.1, 2.4.2.15
   Inosine + Phosphate ⇌ Hypoxanthine + alpha-D-Ribose 1-phosphate  (cytoplasm)
   Genes: xapA or deoD

29. purine-nucleoside phosphorylase (Guanosine) (PUNP3), EC 2.4.2.1, 2.4.2.15
   Guanosine + Phosphate ⇌ Guanine + alpha-D-Ribose 1-phosphate  (cytoplasm)
   Genes: xapA or deoD

30. guanine deaminase (GUAD), EC 3.5.4.3
   Guanine + H2O + H+ → Ammonium + Xanthine  (cytoplasm)
   Genes: guaD

31. xanthine dehydrogenase (XAND), EC 1.17.1.4
   H2O + Nicotinamide adenine dinucleotide + Xanthine → H+ + Nicotinamide adenine dinucleotide - reduced + Urate  (cytoplasm)
   Genes: xdhA and xdhB and xdhC

32. xanthine phosphoribosyltransferase (XPPT), EC 2.4.2.22, 2.4.2.8
   5-Phospho-alpha-D-ribose 1-diphosphate + Xanthine → Diphosphate + Xanthosine 5'-phosphate  (cytoplasm)
   Genes: gpt

33. 5'-nucleotidase (XMP) (NTD10), EC 3.1.3.5
   H2O + Xanthosine 5'-phosphate → Phosphate + Xanthosine  (cytoplasm)
   Genes: umpG

34. Xanthosine hydrolase (XTSNH), EC 3.2.2.1
   H2O + Xanthosine → D-Ribose + Xanthine  (cytoplasm)
   Genes: rihC

35. guanine phosphoribosyltransferase (GUAPRT), EC 2.4.2.22, 2.4.2.7, 2.4.2.8
   Guanine + 5-Phospho-alpha-D-ribose 1-diphosphate → GMP + Diphosphate  (cytoplasm)
   Genes: gpt or hpt

36. guanylate kinase (GMP:ATP) (GK1), EC 2.7.4.8
   ATP + GMP ⇌ ADP + GDP  (cytoplasm)
   Genes: gmk

37. 5'-nucleotidase (GMP) (NTD9), EC 3.1.3.5
   GMP + H2O → Guanosine + Phosphate  (cytoplasm)
   Genes: umpG

38. guanosine kinase (GSNK), EC 2.7.1.73
   ATP + Guanosine → ADP + GMP + H+  (cytoplasm)
   Genes: gsk

39. pyrimidine-nucleoside phosphorylase (uracil) (PYNP2r), EC 2.4.2.2, 2.4.2.3
   Phosphate + Uridine ⇌ alpha-D-Ribose 1-phosphate + Uracil  (cytoplasm)
   Genes: udp

40. dihydrouracil dehydrogenase (NAD) (DURADx), EC 1.3.1.1
   5,6-dihydrouracil + Nicotinamide adenine dinucleotide ⇌ H+ + Nicotinamide adenine dinucleotide - reduced + Uracil  (cytoplasm)
   Genes: preA and preT

41. pyrimidine oxygenase (PYROX)
   H+ + Nicotinamide adenine dinucleotide - reduced + O2 + Uracil → Nicotinamide adenine dinucleotide + Ureidoacrylate peracid  (cytoplasm)
   Genes: rutA and rutF

42. peroxyureidoacrylate hydrolase (URACPAH), EC 3.5.1.110
   H2O + Ureidoacrylate peracid → Carbamate + H+ + Peroxyaminoacrylate  (cytoplasm)
   Genes: rutB

43. carbamate deaminase (CBMD), EC 3.5.1.110, 4.2.1.104
   Carbamate + 2 H+ → CO2 + Ammonium  (cytoplasm)
   Genes: none (spontaneous)

44. peroxyaminoacrylate reductase (POAACR)
   Nicotinamide adenine dinucleotide - reduced + Peroxyaminoacrylate → 3-Aminoacrylate + H2O + Nicotinamide adenine dinucleotide  (cytoplasm)
   Genes: rutC

45. 3-aminoacrylate hydrolase (3AMACHYD), EC 3.5.1.-
   3-Aminoacrylate + H2O + H+ → Malonate semialdehyde + Ammonium  (cytoplasm)
   Genes: rutD

46. malonic semialdehyde reductase (MSAR), EC 1.1.1.-, 1.1.1.298
   H+ + Malonate semialdehyde + Nicotinamide adenine dinucleotide phosphate - reduced → 3-Hydroxypropanoate + Nicotinamide adenine dinucleotide phosphate  (cytoplasm)
   Genes: rutE or ydfG

47. uracil phosphoribosyltransferase (UPPRT), EC 2.4.2.9
   5-Phospho-alpha-D-ribose 1-diphosphate + Uracil → Diphosphate + UMP  (cytoplasm)
   Genes: upp

48. 5'-nucleotidase (UMP) (NTD2), EC 3.1.3.5
   H2O + UMP → Phosphate + Uridine  (cytoplasm)
   Genes: umpG or yjjG

49. uridine kinase (GTP:Uridine) (URIK2), EC 2.7.1.48
   GTP + Uridine → GDP + H+ + UMP  (cytoplasm)
   Genes: udk

50. UMP kinase (UMPK), EC 2.7.4.14, 2.7.4.22, 2.7.4.4
   ATP + UMP ⇌ ADP + UDP  (cytoplasm)
   Genes: cmk or pyrH

51. insosine kinase (INSK), EC 2.7.1.73
   ATP + Inosine → ADP + H+ + IMP  (cytoplasm)
   Genes: gsk

52. Ap4A synthetase (AP4AS), EC 2.7.7
   2 ATP + H+ → P1,P4-Bis(5'-adenosyl) tetraphosphate + Diphosphate  (cytoplasm)
   Genes: lysU

53. Ap4A hydrolase (AP4AH), EC 3.6.1.41
   P1,P4-Bis(5'-adenosyl) tetraphosphate + H2O → 2 ADP + 2 H+  (cytoplasm)
   Genes: apaH

54. Ap5A hydrolase (AP5AH), EC 3.6.1.61
   P1,P5-Bis(5'-adenosyl) pentaphosphate + H2O → ADP + ATP + 2 H+  (cytoplasm)
   Genes: apaH

55. ATP amine hydrolysis (spontaneous) (ATPHs), EC 3.5.4.17, 3.5.4.18
   ATP + H2O + H+ → ITP + Ammonium  (cytoplasm)
   Genes: none (spontaneous)

56. adentylate kinase (ITP) (ADK4)
   AMP + ITP ⇌ ADP + IDP  (cytoplasm)
   Genes: adk

57. nucleoside-triphosphatase (ITP) (NTP10), EC 3.6.1, 3.6.1.5
   H2O + ITP → H+ + IDP + Phosphate  (cytoplasm)
   Genes: rsgA or yjjX

58. Nucleoside triphosphate pyrophosphorylase (itp) (NTPP9), EC 3.6.1.-, 3.6.1.8, 3.6.1.9
   H2O + ITP → H+ + IMP + Diphosphate  (cytoplasm)
   Genes: rdgB

59. CMP nucleosidase (CMPN), EC 3.2.2.10
   CMP + H2O → Cytosine + alpha-D-Ribose 5-phosphate  (cytoplasm)

60. Cytosine deaminase (CSND), EC 3.5.4.1
   Cytosine + H2O + H+ → Ammonium + Uracil  (cytoplasm)
   Genes: codA

61. cytidylate kinase (CMP) (CYTK1), EC 2.7.4.14, 2.7.4.25
   ATP + CMP ⇌ ADP + CDP  (cytoplasm)
   Genes: cmk

62. nucleoside-diphosphate kinase (ATP:CDP) (NDPK3), EC 2.7.4.6
   ATP + CDP ⇌ ADP + CTP  (cytoplasm)
   Genes: ndk or adk

63. nucleoside-triphosphatase (CTP) (NTP5), EC 3.6.1.15, 3.6.1.5
   CTP + H2O → CDP + H+ + Phosphate  (cytoplasm)
   Genes: rsgA

64. ribonucleoside-diphosphate reductase (CDP) (RNDR3), EC 1.17.4.1
   CDP + Reduced thioredoxin → dCDP + H2O + Oxidized thioredoxin  (cytoplasm)
   Genes: ((nrdA and nrdB) and trxA) or ((nrdA and nrdB) and trxC)

65. cytidylate kinase (dCMP) (CYTK2), EC 2.7.4.13, 2.7.4.14, 2.7.4.25
   ATP + dCMP ⇌ ADP + dCDP  (cytoplasm)
   Genes: cmk

66. nucleoside-diphosphate kinase (ATP:dCDP) (NDPK7), EC 2.7.4.6
   ATP + dCDP ⇌ ADP + dCTP  (cytoplasm)
   Genes: adk or ndk

67. dCTP deaminase (DCTPD), EC 3.5.4.13
   dCTP + H2O + H+ → dUTP + Ammonium  (cytoplasm)
   Genes: dcd

68. dUTP diphosphatase (DUTPDP), EC 3.6.1.-, 3.6.1.23, 3.6.1.9
   dUTP + H2O → dUMP + H+ + Diphosphate  (cytoplasm)
   Genes: dut or nudI

69. 5'-nucleotidase (dUMP) (NTD1), EC 3.1.3.5, 3.1.3.89
   dUMP + H2O → Deoxyuridine + Phosphate  (cytoplasm)
   Genes: yfbR or umpG or yjjG

70. deoxyuridine kinase (ATP:Deoxyuridine) (DURIK1), EC 2.7.1.145, 2.7.1.21
   ATP + Deoxyuridine → ADP + dUMP + H+  (cytoplasm)
   Genes: tdk

71. thymidylate synthase (TMDS), EC 2.1.1.45
   dUMP + 5,10-Methylenetetrahydrofolate → 7,8-Dihydrofolate + dTMP  (cytoplasm)
   Genes: thyA

72. dTMP kinase (DTMPK), EC 2.7.4.12, 2.7.4.13, 2.7.4.9
   ATP + dTMP ⇌ ADP + dTDP  (cytoplasm)
   Genes: tmk

73. nucleoside-diphosphate kinase (ATP:dTDP) (NDPK4), EC 2.7.4.6
   ATP + dTDP ⇌ ADP + dTTP  (cytoplasm)
   Genes: adk or ndk

74. Nucleoside triphosphate pyrophosphorylase (dttp) (NTPP7), EC 3.6.1.19, 3.6.1.9
   dTTP + H2O → dTMP + H+ + Diphosphate  (cytoplasm)
   Genes: mazG or nudI

75. 5'-nucleotidase (dTMP) (NTD5), EC 3.1.3.35, 3.1.3.5, 3.1.3.89
   dTMP + H2O → Phosphate + Thymidine  (cytoplasm)
   Genes: yfbR or umpG or yjjG

76. thymidine kinase (ATP:thymidine) (TMDK1), EC 2.7.1.145, 2.7.1.21
   ATP + Thymidine → ADP + dTMP + H+  (cytoplasm)
   Genes: tdk

77. nucleoside-diphosphate kinase (ATP:dUDP) (NDPK6), EC 2.7.4.6
   ATP + dUDP ⇌ ADP + dUTP  (cytoplasm)
   Genes: ndk or adk

78. Nucleoside triphosphate pyrophosphorylase (dctp) (NTPP3), EC 3.6.1.12, 3.6.1.65, 3.6.1.9
   dCTP + H2O → dCMP + H+ + Diphosphate  (cytoplasm)
   Genes: mazG or nudI or nudG

79. 5'-nucleotidase (dCMP) (NTD3), EC 3.1.3.5, 3.1.3.89
   dCMP + H2O → Deoxycytidine + Phosphate  (cytoplasm)
   Genes: umpG or yfbR

80. deoxycytidine deaminase (DCYTD), EC 3.5.4.5
   Deoxycytidine + H2O + H+ → Deoxyuridine + Ammonium  (cytoplasm)
   Genes: cdd

81. ribonucleoside-diphosphate reductase (CDP) (glutaredoxin) (RNDR3b)
   CDP + glutaredoxin (reduced) → dCDP + glutaredoxin (oxidized) + H2O  (cytoplasm)
   Genes: (grxA and (nrdE and nrdF)) or (grxC and (nrdE and nrdF)) or (grxD and (nrdE and nrdF)) or (grxB and (nrdE and nrdF))

82. Nucleoside triphosphate pyrophosphorylase (ctp) (NTPP4), EC 3.6.1.65, 3.6.1.8, 3.6.1.9
   CTP + H2O → CMP + H+ + Diphosphate  (cytoplasm)
   Genes: nudG or mazG

83. ribonucleoside-triphosphate reductase (CTP) (flavodoxin) (RNTR3c2)
   CTP + 2 Flavodoxin reduced + 2 H+ → dCTP + 2 flavodoxin semi oxidized + H2O  (cytoplasm)
   Genes: (fldA and fpr and nrdD and nrdG) or (fldB and fpr and nrdD and nrdG) or (fldA and nrdD) or (fldB and nrdD)

84. Gp4G hydrolase (GP4GH)
   P1,P4-Bis(5'-guanosyl) tetraphosphate + H2O → 2 GDP + 2 H+  (cytoplasm)
   Genes: apaH

85. GTP amine hydrolysis (spontaneous) (GTPHs)
   GTP + H2O + H+ → Ammonium + XTP  (cytoplasm)
   Genes: none (spontaneous)

86. nucleoside-triphosphatase (XTP) (NTP12), EC 3.6.1
   H2O + XTP → H+ + Phosphate + XDP  (cytoplasm)
   Genes: yjjX

87. Nucleoside triphosphate pyrophosphorylase (xtp) (NTPP11), EC 3.6.1.-, 3.6.1.66
   H2O + XTP → H+ + Diphosphate + Xanthosine 5'-phosphate  (cytoplasm)
   Genes: rdgB

88. guanylate cyclase (GUACYC), EC 4.6.1.1, 4.6.1.2
   GTP → 3',5'-Cyclic GMP + Diphosphate  (cytoplasm)

89. 3',5'-cyclic-nucleotide phosphodiesterase (PDE4), EC 3.1.4.17, 3.1.4.35
   3',5'-Cyclic GMP + H2O → GMP + H+  (cytoplasm)
   Genes: dosP

90. nucleoside-diphosphate kinase (ATP:GDP) (NDPK1), EC 2.7.4.6
   ATP + GDP ⇌ ADP + GTP  (cytoplasm)
   Genes: adk or ndk

91. nucleoside-diphosphate kinase (ATP:UDP) (NDPK2), EC 2.7.4.6
   ATP + UDP ⇌ ADP + UTP  (cytoplasm)
   Genes: adk or ndk

92. Nucleoside triphosphate pyrophosphorylase (utp) (NTPP8), EC 3.6.1.8, 3.6.1.9
   H2O + UTP → H+ + Diphosphate + UMP  (cytoplasm)
   Genes: mazG

93. ribonucleoside-triphosphate reductase (UTP) (flavodoxin) (RNTR4c2)
   2 Flavodoxin reduced + 2 H+ + UTP → dUTP + 2 flavodoxin semi oxidized + H2O  (cytoplasm)
   Genes: (fldA and fpr and nrdD and nrdG) or (fldB and fpr and nrdD and nrdG) or (fldA and nrdD) or (fldB and nrdD)

94. nicotinate-nucleotide adenylyltransferase (NNATr), EC 2.7.7.1, 2.7.7.18
   ATP + H+ + Nicotinate D-ribonucleotide ⇌ Deamino-NAD+ + Diphosphate  (cytoplasm)
   Genes: nadD

95. 5'-nucleotidase (XMP) (NTD10pp), EC 3.1.3.5
   H2O + Xanthosine 5'-phosphate → Phosphate + Xanthosine  (periplasm)
   Genes: ushA or aphA

96. 5'-nucleotidase (IMP) (NTD11pp), EC 3.1.3.5, 3.1.3.99
   H2O + IMP → Inosine + Phosphate  (periplasm)
   Genes: ushA or aphA

97. 5'-nucleotidase (dIMP) (periplasm) (NTD12pp)
   dIMP + H2O → Deoxyinosine + Phosphate  (periplasm)
   Genes: ushA or aphA

98. 5'-nucleotidase (dUMP) (NTD1pp), EC 3.1.3.5, 3.1.3.89
   dUMP + H2O → Deoxyuridine + Phosphate  (periplasm)
   Genes: ushA or aphA

99. 5'-nucleotidase (UMP) (NTD2pp), EC 3.1.3.5
   H2O + UMP → Phosphate + Uridine  (periplasm)
   Genes: ushA or aphA

100. 5'-nucleotidase (dCMP) (NTD3pp), EC 3.1.3.5, 3.1.3.89
   dCMP + H2O → Deoxycytidine + Phosphate  (periplasm)
   Genes: ushA or aphA

101. 5'-nucleotidase (CMP) (NTD4), EC 3.1.3.5, 3.1.3.91
   CMP + H2O → Cytidine + Phosphate  (cytoplasm)
   Genes: umpG

102. cytidine deaminase (CYTD), EC 3.5.4.5
   Cytidine + H2O + H+ → Ammonium + Uridine  (cytoplasm)
   Genes: cdd

103. cytidine kinase (GTP) (CYTDK2), EC 2.7.1.213, 2.7.1.48
   Cytidine + GTP → CMP + GDP + H+  (cytoplasm)
   Genes: udk

104. 5'-nucleotidase (CMP) (NTD4pp), EC 3.1.3.5, 3.1.3.91
   CMP + H2O → Cytidine + Phosphate  (periplasm)
   Genes: ushA or aphA

105. 5'-nucleotidase (dTMP) (NTD5pp), EC 3.1.3.35, 3.1.3.5, 3.1.3.89
   dTMP + H2O → Phosphate + Thymidine  (periplasm)
   Genes: ushA or aphA

106. 5'-nucleotidase (dAMP) (NTD6pp), EC 3.1.3.5, 3.1.3.89
   dAMP + H2O → Deoxyadenosine + Phosphate  (periplasm)
   Genes: ushA or aphA

107. 5'-nucleotidase (AMP) (NTD7), EC 3.1.3.5
   AMP + H2O → Adenosine + Phosphate  (cytoplasm)
   Genes: umpG

108. Adenosine deaminase (ADA), EC 3.5.4.4
   Adenosine + H2O + H+ → Inosine + Ammonium  (cytoplasm)
   Genes: add

109. adenosine kinase (ADNK1), EC 2.7.1.20, 2.7.1.74
   Adenosine + ATP → ADP + AMP + H+  (cytoplasm)
   Genes: adk

110. 5'-nucleotidase (AMP) (NTD7pp), EC 3.1.3.5
   AMP + H2O → Adenosine + Phosphate  (periplasm)
   Genes: ushA or aphA

111. 5'-nucleotidase (dGMP) (NTD8pp), EC 3.1.3.5, 3.1.3.89
   dGMP + H2O → Deoxyguanosine + Phosphate  (periplasm)
   Genes: ushA or aphA

112. 5'-nucleotidase (GMP) (NTD9pp), EC 3.1.3.5
   GMP + H2O → Guanosine + Phosphate  (periplasm)
   Genes: ushA or aphA

113. nucleoside-triphosphatase (GTP) (NTP3), EC 3.6.1.15, 3.6.1.5, 3.6.5.1
   GTP + H2O → GDP + H+ + Phosphate  (cytoplasm)
   Genes: rsgA

114. nucleoside-triphosphatase (GTP) (periplasm) (NTP3pp), EC 3.6.1.15, 3.6.1.5, 3.6.5.1
   GTP + H2O → GDP + H+ + Phosphate  (periplasm)
   Genes: appA

115. Nucleoside triphosphate pyrophosphorylase (gtp) (NTPP2), EC 3.6.1.-, 3.6.1.8, 3.6.1.9
   GTP + H2O → GMP + H+ + Diphosphate  (cytoplasm)
   Genes: mutT or mazG

116. Nucleoside triphosphate pyrophosphorylase (atp) (NTPP6), EC 3.6.1.8, 3.6.1.9
   ATP + H2O → AMP + H+ + Diphosphate  (cytoplasm)
   Genes: mazG

117. Nucleoside triphosphate tripolyhydrolase (NTPTP2)
   GTP + H2O → Guanosine + Inorganic triphosphate  (cytoplasm)
   Genes: dgt

118. ribonucleoside-diphosphate reductase (ADP) (RNDR1), EC 1.17.4.1
   ADP + Reduced thioredoxin → dADP + H2O + Oxidized thioredoxin  (cytoplasm)
   Genes: ((nrdA and nrdB) and trxC) or ((nrdA and nrdB) and trxA)

119. deoxyadenylate kinase (DADK), EC 2.7.4.11, 2.7.4.13, 2.7.4.3
   ATP + dAMP ⇌ ADP + dADP  (cytoplasm)
   Genes: adk

120. nucleoside-diphosphate kinase (ATP:dADP) (NDPK8), EC 2.7.4.6
   ATP + dADP ⇌ ADP + dATP  (cytoplasm)
   Genes: adk or ndk

121. dATP amine hydrolysis (spontaneous) (DATPHs)
   dATP + H2O + H+ → dITP + Ammonium  (cytoplasm)
   Genes: none (spontaneous)

122. nucleoside-triphosphatase (dITP) (NTP11)
   dITP + H2O → dIDP + H+ + Phosphate  (cytoplasm)
   Genes: yjjX

123. Nucleoside triphosphate pyrophosphorylase (ditp) (NTPP10), EC 3.6.1.-, 3.6.1.66
   dITP + H2O → dIMP + H+ + Diphosphate  (cytoplasm)
   Genes: rdgB

124. 5'-nucleotidase (dIMP) (NTD12)
   dIMP + H2O → Deoxyinosine + Phosphate  (cytoplasm)
   Genes: yfbR or umpG

125. Nucleoside triphosphate pyrophosphorylase (datp) (NTPP5), EC 3.6.1.19, 3.6.1.9
   dATP + H2O → dAMP + H+ + Diphosphate  (cytoplasm)
   Genes: mazG or nudB

126. 5'-nucleotidase (dAMP) (NTD6), EC 3.1.3.5, 3.1.3.89
   dAMP + H2O → Deoxyadenosine + Phosphate  (cytoplasm)
   Genes: yfbR or umpG

127. Deoxyadenosine deaminase (DADA), EC 3.5.4.4
   Deoxyadenosine + H2O + H+ → Deoxyinosine + Ammonium  (cytoplasm)
   Genes: add

128. ribonucleoside-diphosphate reductase (ADP) (glutaredoxin) (RNDR1b)
   ADP + glutaredoxin (reduced) → dADP + glutaredoxin (oxidized) + H2O  (cytoplasm)
   Genes: (grxB and (nrdE and nrdF)) or (grxC and (nrdE and nrdF)) or (grxD and (nrdE and nrdF)) or (grxA and (nrdE and nrdF))

129. ribonucleoside-diphosphate reductase (GDP) (RNDR2), EC 1.17.4.1
   GDP + Reduced thioredoxin → dGDP + H2O + Oxidized thioredoxin  (cytoplasm)
   Genes: ((nrdA and nrdB) and trxA) or ((nrdA and nrdB) and trxC)

130. deoxyguanylate kinase (dGMP:ATP) (DGK1), EC 2.7.4.12, 2.7.4.13, 2.7.4.8
   ATP + dGMP ⇌ ADP + dGDP  (cytoplasm)
   Genes: gmk

131. nucleoside-diphosphate kinase (ATP:dGDP) (NDPK5), EC 2.7.4.6
   ATP + dGDP ⇌ ADP + dGTP  (cytoplasm)
   Genes: adk or ndk

132. Nucleoside triphosphate pyrophosphorylase (dgtp) (NTPP1), EC 3.6.1.-, 3.6.1.19, 3.6.1.9
   dGTP + H2O → dGMP + H+ + Diphosphate  (cytoplasm)
   Genes: mutT or mazG

133. 5'-nucleotidase (dGMP) (NTD8), EC 3.1.3.5, 3.1.3.89
   dGMP + H2O → Deoxyguanosine + Phosphate  (cytoplasm)
   Genes: yfbR or umpG

134. Nucleoside triphosphate tripolyhydrolase (NTPTP1), EC 3.1.5.1
   dGTP + H2O → Deoxyguanosine + Inorganic triphosphate  (cytoplasm)
   Genes: dgt

135. ribonucleoside-diphosphate reductase (GDP) (glutaredoxin) (RNDR2b)
   GDP + glutaredoxin (reduced) → dGDP + glutaredoxin (oxidized) + H2O  (cytoplasm)
   Genes: (grxA and (nrdE and nrdF)) or (grxC and (nrdE and nrdF)) or (grxB and (nrdE and nrdF)) or (grxD and (nrdE and nrdF))

136. ribonucleoside-diphosphate reductase (UDP) (RNDR4), EC 1.17.4.1
   Reduced thioredoxin + UDP → dUDP + H2O + Oxidized thioredoxin  (cytoplasm)
   Genes: ((nrdA and nrdB) and trxA) or ((nrdA and nrdB) and trxC)

137. ribonucleoside-diphosphate reductase (UDP) (glutaredoxin) (RNDR4b)
   glutaredoxin (reduced) + UDP → dUDP + glutaredoxin (oxidized) + H2O  (cytoplasm)
   Genes: (grxA and (nrdE and nrdF)) or (grxB and (nrdE and nrdF)) or (grxC and (nrdE and nrdF)) or (grxD and (nrdE and nrdF))

138. ribonucleoside-triphosphate reductase (ATP) (flavodoxin) (RNTR1c2)
   ATP + 2 Flavodoxin reduced + 2 H+ → dATP + 2 flavodoxin semi oxidized + H2O  (cytoplasm)
   Genes: (fldA and fpr and nrdD and nrdG) or (fldB and fpr and nrdD and nrdG) or (fldA and nrdD) or (fldB and nrdD)

139. ribonucleoside-triphosphate reductase (GTP) (flavodoxin) (RNTR2c2)
   2 Flavodoxin reduced + GTP + 2 H+ → dGTP + 2 flavodoxin semi oxidized + H2O  (cytoplasm)
   Genes: (fldA and fpr and nrdD and nrdG) or (fldB and fpr and nrdD and nrdG) or (fldA and nrdD) or (fldB and nrdD)